acrylonitrile degradation I in an organism or community that the file does not name
Subsystem of CAG-269_sp944387495 (ParkinsonLab/Chicken_microbiome), a genome-scale metabolic model of an organism or community that the file does not name. It holds 8 reactions and 1 gene.

1. Acetamide amidohydrolase (rxn00231_c0), EC 3.5.1.4
   H2O + Acetamide → NH3 + Acetate  (cytosol)
   Genes: k141_244_1013_2467

2. 2-phenylacetamide amidohydrolase (rxn01843_c0), EC 3.5.1.4
   H2O + H+ + 2-Phenylacetamide → NH3 + PACT  (cytosol)
   Genes: k141_244_1013_2467

3. Indole-3-acetamide amidohydrolase (rxn02222_c0), EC 3.5.1.4
   H2O + Indole-3-acetamide → NH3 + Indoleacetate  (cytosol)
   Genes: k141_244_1013_2467

4. 4-Guanidinobutanamide amidohydrolase (rxn02275_c0), EC 3.5.1.4
   H2O + 4-Guanidinobutanamide → NH3 + 4-Guanidinobutanoate  (cytosol)
   Genes: k141_244_1013_2467

5. AMID5 (rxn03839_c0), EC 3.5.1.4
   H2O + Acrylamide → NH3 + Acrylate  (cytosol)
   Genes: k141_244_1013_2467

6. Acylamide aminohydrolase (rxn03869_c0), EC 3.5.1.4
   H2O + Benzamide → NH3 + Benzoate  (cytosol)
   Genes: k141_244_1013_2467

7. Monocarboxylic acid amide amidohydrolase (rxn06522_c0), EC 3.5.1.4
   H2O + Monocarboxylic acid amide → NH3 + Carboxylic acid  (cytosol)
   Genes: k141_244_1013_2467

8. Nicotinamidase (rxn38279_c0), EC 3.5.1.4
   H2O + Nicotinamide → NH3 + Niacin  (cytosol)
   Genes: k141_244_1013_2467